mycolate biosynthesis in an organism or community that the file does not name
Subsystem of GCA_003269275.1 (dienerlab/2026_strain_course), a genome-scale metabolic model of an organism or community that the file does not name. It holds 71 reactions and 9 genes.

1. Propanoyl-CoA:carbon-dioxide ligase (ADP-forming) (rxn01355_c0), EC 6.4.1.3
   ATP + H2CO3 + Propionyl-CoA => Phosphate + H+ + ADP + D-methylmalonyl-CoA  (cytosol)
   Genes: QLTS01000007_1_82 or QLTS01000020_1_1

2. Butyryl-[acyl-carrier protein]:malonyl-CoA C-acyltransferase(decarboxylating, oxoacyl- and enoyl-reducing) (rxn05322_c0), EC 2.3.1.85, 2.3.1.86
   H+ + NADH + But-2-enoyl-[acyl-carrier protein] => NAD + Butyryl-ACP  (cytosol)
   Genes: QLTS01000001_1_387 or QLTS01000002_1_140 or QLTS01000007_1_52

3. butyryl-[acyl-carrier protein]:malonyl-[acyl-carrier-protein] C-acyltransferase (decarboxylating) (rxn05346_c0), EC 2.3.1.179, 2.3.1.41
   H+ + Butyryl-ACP + Malonyl-acyl-carrierprotein- => CO2 + 3-Oxohexanoyl-[acp] + ACP  (cytosol)
   Genes: QLTS01000001_1_467 or QLTS01000001_1_472 or QLTS01000002_1_140 or QLTS01000007_1_52

4. (3R)-3-Hydroxyhexanoyl-[acyl-carrier-protein]:NADP+ oxidoreductase (rxn05337_c0), EC 2.3.1.85, 2.3.1.86
   NADP + D-3-Hydroxyhexanoyl-[acp] <=> H+ + NADPH + 3-Oxohexanoyl-[acp]  (cytosol)
   Genes: QLTS01000001_1_470 or QLTS01000002_1_140 or QLTS01000007_1_52

5. acetyl-CoA:[acyl-carrier-protein] S-acetyltransferase (rxn05349_c0), EC 2.3.1.180
   Acetyl-CoA + ACP <=> CoA + Acetyl-ACP  (cytosol)
   Genes: QLTS01000001_1_472 or QLTS01000002_1_140 or QLTS01000007_1_52

6. Acyl-[acyl-carrier-protein]:malonyl-[acyl-carrier-protein] C-acyltransferase (decarboxylating) (rxn05347_c0), EC 2.3.1.179, 2.3.1.41
   H+ + Malonyl-acyl-carrierprotein- + Acetyl-ACP => CO2 + Acetoacetyl-ACP + ACP  (cytosol)
   Genes: QLTS01000001_1_467 or QLTS01000001_1_472 or QLTS01000002_1_140 or QLTS01000007_1_52

7. (3R)-3-Hydroxybutanoyl-[acyl-carrier protein]:NADP+ oxidoreductase (rxn05339_c0), EC 2.3.1.85, 2.3.1.86
   NADP + (R)-3-Hydroxybutanoyl-[acyl-carrier protein] <=> H+ + NADPH + Acetoacetyl-ACP  (cytosol)
   Genes: QLTS01000001_1_470 or QLTS01000002_1_140 or QLTS01000007_1_52

8. Malonyl-CoA:[acyl-carrier-protein] S-malonyltransferase (rxn05465_c0), EC 2.3.1.85, 2.3.1.86
   Malonyl-CoA + ACP => CoA + Malonyl-acyl-carrierprotein-  (cytosol)
   Genes: QLTS01000001_1_471 or QLTS01000002_1_140 or QLTS01000007_1_52

9. Octanoyl-[acyl-carrier protein]:malonyl-[acyl-carrier-protein] C-acyltransferase (decarboxylating) (rxn05343_c0), EC 2.3.1.179, 2.3.1.41
   H+ + Octanoyl-ACP + Malonyl-acyl-carrierprotein- => CO2 + 3-oxodecanoyl-acp + ACP  (cytosol)
   Genes: QLTS01000001_1_467 or QLTS01000001_1_472 or QLTS01000002_1_140 or QLTS01000007_1_52

10. (3R)-3-Hydroxydecanoyl-[acyl-carrier-protein]:NADP+ oxidoreductase (rxn05338_c0), EC 2.3.1.85, 2.3.1.86
   H+ + NADPH + 3-oxodecanoyl-acp => NADP + (R)-3-Hydroxydecanoyl-[acyl-carrier protein]  (cytosol)
   Genes: QLTS01000001_1_470 or QLTS01000002_1_140 or QLTS01000007_1_52

11. (3R)-3-Hydroxybutanoyl-[acyl-carrier-protein] hydro-lyase (rxn05333_c0), EC 2.3.1.85, 2.3.1.86
   (R)-3-Hydroxydecanoyl-[acyl-carrier protein] <=> H2O + (2E)-Decenoyl-[acp]  (cytosol)
   Genes: QLTS01000002_1_140 or QLTS01000007_1_52

12. Decanoyl-[acyl-carrier protein]:malonyl-CoA C-acyltransferase(decarboxylating, oxoacyl- and enoyl-reducing) (rxn05327_c0), EC 2.3.1.85, 2.3.1.86
   H+ + NADH + (2E)-Decenoyl-[acp] => NAD + Decanoyl-ACP  (cytosol)
   Genes: QLTS01000001_1_387 or QLTS01000002_1_140 or QLTS01000007_1_52

13. Decanoyl-[acyl-carrier protein]:malonyl-[acyl-carrier-protein] C-acyltransferase (decarboxylating) (rxn05348_c0), EC 2.3.1.179, 2.3.1.41
   H+ + Decanoyl-ACP + Malonyl-acyl-carrierprotein- => CO2 + 3-oxododecanoyl-acp + ACP  (cytosol)
   Genes: QLTS01000001_1_467 or QLTS01000001_1_472 or QLTS01000002_1_140 or QLTS01000007_1_52

14. (3R)-3-Hydroxydodecanoyl-[acyl-carrier-protein]:NADP+ oxidoreductase (rxn05340_c0), EC 2.3.1.85, 2.3.1.86
   NADP + D-3-Hydroxydodecanoyl-[acp] <=> H+ + NADPH + 3-oxododecanoyl-acp  (cytosol)
   Genes: QLTS01000001_1_470 or QLTS01000002_1_140 or QLTS01000007_1_52

15. Tetradecanoyl-[acyl-carrier protein]:malonyl-[acyl-carrier-protein] C-acyltransferase (decarboxylating) (rxn05344_c0), EC 2.3.1.179, 2.3.1.41
   H+ + Myristoyl-ACP + Malonyl-acyl-carrierprotein- => CO2 + 3-oxohexadecanoyl-acp + ACP  (cytosol)
   Genes: QLTS01000001_1_467 or QLTS01000001_1_472 or QLTS01000002_1_140 or QLTS01000007_1_52

16. (3R)-3-Hydroxypalmitoyl-[acyl-carrier-protein]:NADP+ oxidoreductase (rxn05336_c0), EC 2.3.1.85, 2.3.1.86
   NADP + R-3-hydroxypalmitoyl-acyl-carrierprotein- <=> H+ + NADPH + 3-oxohexadecanoyl-acp  (cytosol)
   Genes: QLTS01000001_1_470 or QLTS01000002_1_140 or QLTS01000007_1_52

17. dodecanoyl-[acyl-carrier-protein]:malonyl-[acyl-carrier-protein] C-acyltransferase (decarboxylating) (rxn05345_c0), EC 2.3.1.179, 2.3.1.41
   H+ + Dodecanoyl-ACP + Malonyl-acyl-carrierprotein- => CO2 + 3-oxotetradecanoyl-acp + ACP  (cytosol)
   Genes: QLTS01000001_1_467 or QLTS01000001_1_472 or QLTS01000002_1_140 or QLTS01000007_1_52

18. (3R)-3-Hydroxytetradecanoyl-[acyl-carrier-protein]:NADP+ oxidoreductase (rxn05342_c0), EC 2.3.1.85, 2.3.1.86
   NADP + HMA <=> H+ + NADPH + 3-oxotetradecanoyl-acp  (cytosol)
   Genes: QLTS01000001_1_470 or QLTS01000002_1_140 or QLTS01000007_1_52

19. hexanoyl-[acyl-carrier protein]:malonyl-[acyl-carrier-protein] C-acyltransferase (decarboxylating) (rxn05350_c0), EC 2.3.1.179, 2.3.1.41
   H+ + Hexanoyl-ACP + Malonyl-acyl-carrierprotein- => CO2 + 3-oxooctanoyl-acp + ACP  (cytosol)
   Genes: QLTS01000001_1_467 or QLTS01000001_1_472 or QLTS01000002_1_140 or QLTS01000007_1_52

20. (3R)-3-Hydroxyoctanoyl-[acyl-carrier-protein]:NADP+ oxidoreductase (rxn05341_c0), EC 2.3.1.85, 2.3.1.86
   NADP + (R)-3-Hydroxyoctanoyl-[acyl-carrier protein] <=> H+ + NADPH + 3-oxooctanoyl-acp  (cytosol)
   Genes: QLTS01000001_1_470 or QLTS01000002_1_140 or QLTS01000007_1_52

21. 3-oxoacyl-[acyl-carrier-protein] synthase (n-C12:1) (rxn07997_c0), EC 2.3.1.179, 2.3.1.41
   H+ + Malonyl-acyl-carrierprotein- + cis-dec-3-enoyl-[acyl-carrier protein] => CO2 + ACP + 3-oxo-cis-dodec-5-enoyl-[acyl-carrier protein]  (cytosol)
   Genes: QLTS01000001_1_467

22. 3-oxoacyl-[acyl-carrier-protein] reductase (n-C12:1) (rxn07987_c0), EC 1.1.1.100
   H+ + NADPH + 3-oxo-cis-dodec-5-enoyl-[acyl-carrier protein] <=> NADP + (R)-3-hydroxy-cis-dodec-5-enoyl-[acyl-carrier protein]  (cytosol)
   Genes: QLTS01000001_1_470

23. 3-oxoacyl-[acyl-carrier-protein] synthase (n-C14:1) (rxn07998_c0), EC 2.3.1.179, 2.3.1.41
   H+ + Malonyl-acyl-carrierprotein- + cis-dodec-5-enoyl-[acyl-carrier protein] => CO2 + ACP + 3-oxo-cis-myristol-7-eoyl-[acyl-carrier protein]  (cytosol)
   Genes: QLTS01000001_1_467

24. 3-oxoacyl-[acyl-carrier-protein] reductase (n-C14:1) (rxn07989_c0), EC 1.1.1.100
   H+ + NADPH + 3-oxo-cis-myristol-7-eoyl-[acyl-carrier protein] <=> NADP + (R)-3-hydroxy-cis-myristol-7-eoyl-[acyl-carrier protein]  (cytosol)
   Genes: QLTS01000001_1_470

25. 3-oxoacyl-[acyl-carrier-protein] synthase (n-C16:1) (rxn08000_c0), EC 2.3.1.179, 2.3.1.41
   H+ + Malonyl-acyl-carrierprotein- + Tetradecenoyl-ACP => CO2 + ACP + 3-oxo-cis-palm-9-eoyl-[acyl-carrier protein]  (cytosol)
   Genes: QLTS01000001_1_467

26. 3-oxoacyl-[acyl-carrier-protein] reductase (n-C16:1) (rxn07991_c0), EC 1.1.1.100
   H+ + NADPH + 3-oxo-cis-palm-9-eoyl-[acyl-carrier protein] <=> NADP + (R)-3-hydroxy-cis-palm-9-eoyl-[acyl-carrier protein]  (cytosol)
   Genes: QLTS01000001_1_470

27. 3-oxoacyl-[acyl-carrier-protein] synthase (n-C18:0) (rxn08001_c0), EC 2.3.1.179, 2.3.1.41
   H+ + Malonyl-acyl-carrierprotein- + Palmitoyl-ACP => CO2 + ACP + 3-Oxooctadecanoyl-[acyl-carrier protein]  (cytosol)
   Genes: QLTS01000001_1_467

28. 3-oxoacyl-[acyl-carrier-protein] reductase (n-C18:0) (rxn07992_c0), EC 1.1.1.100
   H+ + NADPH + 3-Oxooctadecanoyl-[acyl-carrier protein] <=> NADP + R-3-Hydroxyoctadecanoyl-acyl-carrierprotein-  (cytosol)
   Genes: QLTS01000001_1_470

29. 3-oxoacyl-[acyl-carrier-protein] synthase (n-C18:1) (rxn08002_c0), EC 2.3.1.179, 2.3.1.41
   H+ + Malonyl-acyl-carrierprotein- + Hexadecenoyl-ACP => CO2 + ACP + 3-oxo-cis-vacc-11-enoyl-[acyl-carrier protein]  (cytosol)
   Genes: QLTS01000001_1_467

30. 3-oxoacyl-[acyl-carrier-protein] reductase (n-C18:1) (rxn07993_c0), EC 1.1.1.100
   H+ + NADPH + 3-oxo-cis-vacc-11-enoyl-[acyl-carrier protein] <=> NADP + (R)-3-hydroxy-cis-vacc-11-enoyl-[acyl-carrier protein]  (cytosol)
   Genes: QLTS01000001_1_470

31. b-ketoacyl synthetase (Iso-C14:0) (rxn13667_c0), EC 2.3.1.179, 2.3.1.41
   12 H+ + 8 NADPH + 4 Malonyl-acyl-carrierprotein- + Iso-C6:0 ACP => 4 H2O + 4 CO2 + 8 NADP + 4 ACP + Iso-C14:0 ACP  (cytosol)
   Genes: QLTS01000001_1_467

32. b-ketoacyl synthetase (Iso-C15:0) (rxn13668_c0), EC 2.3.1.179, 2.3.1.41
   12 H+ + 8 NADPH + 4 Malonyl-acyl-carrierprotein- + Iso-C7:0 ACP => 4 H2O + 4 CO2 + 8 NADP + 4 ACP + iso-C15:0 ACP  (cytosol)
   Genes: QLTS01000001_1_467

33. b-ketoacyl synthetase (C15:0) (rxn13669_c0), EC 2.3.1.179, 2.3.1.41
   15 H+ + 10 NADPH + 5 Malonyl-acyl-carrierprotein- + Fatty Acid (n-C5:0 ACP) => 5 H2O + 5 CO2 + 10 NADP + 5 ACP + pentadecanoyl-ACP (n-C15:0ACP)  (cytosol)
   Genes: QLTS01000001_1_467

34. b-ketoacyl synthetase (Iso-C16:0) (rxn13671_c0), EC 2.3.1.179, 2.3.1.41
   15 H+ + 10 NADPH + 5 Malonyl-acyl-carrierprotein- + Iso-C6:0 ACP => 5 H2O + 5 CO2 + 10 NADP + 5 ACP + Iso-C16:0 ACP  (cytosol)
   Genes: QLTS01000001_1_467

35. b-ketoacyl synthetase (C17:0) (rxn13673_c0), EC 2.3.1.179, 2.3.1.41
   18 H+ + 12 NADPH + 6 Malonyl-acyl-carrierprotein- + Fatty Acid (n-C5:0 ACP) => 6 H2O + 6 CO2 + 12 NADP + 6 ACP + heptadecanoyl-ACP (n-C17:0ACP)  (cytosol)
   Genes: QLTS01000001_1_467

36. Dodecanoyl-[acyl-carrier protein]:malonyl-CoA C-acyltransferase(decarboxylating, oxoacyl- and enoyl-reducing) (rxn05324_c0), EC 2.3.1.85, 2.3.1.86
   H+ + NADH + (2E)-Dodecenoyl-[acp] => NAD + Dodecanoyl-ACP  (cytosol)
   Genes: QLTS01000001_1_387 or QLTS01000002_1_140 or QLTS01000007_1_52

37. (3R)-3-Hydroxybutanoyl-[acyl-carrier-protein] hydro-lyase (rxn05330_c0), EC 2.3.1.85, 2.3.1.86
   D-3-Hydroxyhexanoyl-[acp] <=> H2O + (2E)-Hexenoyl-[acp]  (cytosol)
   Genes: QLTS01000002_1_140 or QLTS01000007_1_52

38. Hexanoyl-[acyl-carrier protein]:malonyl-CoA C-acyltransferase(decarboxylating, oxoacyl- and enoyl-reducing) (rxn05326_c0), EC 2.3.1.85, 2.3.1.86
   H+ + NADH + (2E)-Hexenoyl-[acp] => NAD + Hexanoyl-ACP  (cytosol)
   Genes: QLTS01000001_1_387 or QLTS01000002_1_140 or QLTS01000007_1_52

39. (3R)-3-Hydroxypalmitoyl-[acyl-carrier-protein] hydro-lyase (rxn05332_c0), EC 2.3.1.85, 2.3.1.86
   R-3-hydroxypalmitoyl-acyl-carrierprotein- <=> H2O + (2E)-Hexadecenoyl-[acp]  (cytosol)
   Genes: QLTS01000002_1_140 or QLTS01000007_1_52

40. Hexadecanoyl-[acyl-carrier protein]:malonyl-CoA C-acyltransferase(decarboxylating, oxoacyl- and enoyl-reducing) (rxn05328_c0), EC 2.3.1.85, 2.3.1.86
   H+ + NADH + (2E)-Hexadecenoyl-[acp] => NAD + hexadecanoyl-acp  (cytosol)
   Genes: QLTS01000001_1_387 or QLTS01000002_1_140 or QLTS01000007_1_52

41. trans hexadecenoyl-[acp] reductase (rxn08392_c0), EC 1.3.1.9
   H+ + NADH + (2E)-Hexadecenoyl-[acp] => NAD + Palmitoyl-ACP  (cytosol)
   Genes: QLTS01000001_1_387

42. (3R)-3-Hydroxybutanoyl-[acyl-carrier-protein] hydro-lyase (rxn05334_c0), EC 2.3.1.85, 2.3.1.86
   (R)-3-Hydroxyoctanoyl-[acyl-carrier protein] => H2O + (2E)-Octenoyl-[acp]  (cytosol)
   Genes: QLTS01000002_1_140 or QLTS01000007_1_52

43. Octanoyl-[acyl-carrier protein]:malonyl-CoA C-acyltransferase(decarboxylating, oxoacyl- and enoyl-reducing) (rxn05325_c0), EC 2.3.1.85, 2.3.1.86
   H+ + NADH + (2E)-Octenoyl-[acp] => NAD + Octanoyl-ACP  (cytosol)
   Genes: QLTS01000001_1_387 or QLTS01000002_1_140 or QLTS01000007_1_52

44. (3R)-3-Hydroxypalmitoyl-[acyl-carrier-protein] hydro-lyase (rxn05335_c0), EC 2.3.1.85, 2.3.1.86
   HMA <=> H2O + (2E)-Tetradecenoyl-[acp]  (cytosol)
   Genes: QLTS01000002_1_140 or QLTS01000007_1_52

45. Tetradecanoyl-[acyl-carrier protein]:malonyl-CoA C-acyltransferase(decarboxylating, oxoacyl- and enoyl-reducing) (rxn05323_c0), EC 2.3.1.85, 2.3.1.86
   H+ + NADH + (2E)-Tetradecenoyl-[acp] => NAD + Myristoyl-ACP  (cytosol)
   Genes: QLTS01000001_1_387 or QLTS01000002_1_140 or QLTS01000007_1_52

46. 4-methyl-3-oxo-hexanoyl-ACP:NADP+ oxidoreductase (rxn05360_c0), EC 1.1.1.100
   H+ + NADPH + 4-methyl-3-oxo-hexanoyl-ACP <=> NADP + 4-methyl-3-hydroxy-hexanoyl-ACP  (cytosol)
   Genes: QLTS01000001_1_470

47. 6-methyl-3-oxo-octanoyl-ACP:NADP+ oxidoreductase (rxn05364_c0), EC 1.1.1.100
   H+ + NADPH + 6-methyl-3-oxo-octanoyl-ACP <=> NADP + 6-methyl-3-hydroxy-octanoyl-ACP  (cytosol)
   Genes: QLTS01000001_1_470

48. 8-methyl-3-oxo-decanoyl-ACP:NADP+ oxidoreductase (rxn05368_c0), EC 1.1.1.100
   H+ + NADPH + 8-methyl-3-oxo-decanoyl-ACP <=> NADP + 8-methyl-3-hydroxy-decanoyl-ACP  (cytosol)
   Genes: QLTS01000001_1_470

49. 10-methyl-3-oxo-dodecanoyl-ACP:NADP+ oxidoreductase (rxn05372_c0), EC 1.1.1.100
   H+ + NADPH + 10-methyl-3-oxo-dodecanoyl-ACP <=> NADP + 10-methyl-3-hydroxy-dodecanoyl-ACP  (cytosol)
   Genes: QLTS01000001_1_470

50. 12-methyl-3-oxo-tetra-decanoyl-ACP:NADP+ oxidoreductase (rxn05376_c0), EC 1.1.1.100
   H+ + NADPH + 12-methyl-3-oxo-tetra-decanoyl-ACP <=> NADP + 12-methyl-3-hydroxy-tetra-decanoyl-ACP  (cytosol)
   Genes: QLTS01000001_1_470

51. 14-methyl-3-oxo-hexa-decanoyl-ACP:NADP+ oxidoreductase (rxn05380_c0), EC 1.1.1.100
   H+ + NADPH + 14-methyl-3-oxo-hexa-decanoyl-ACP <=> NADP + 14-methyl-3-hydroxy-hexa-decanoyl-ACP  (cytosol)
   Genes: QLTS01000001_1_470

52. 5-methyl-3-oxo-hexanoyl-ACP:NADP+ oxidoreductase (rxn05385_c0), EC 1.1.1.100
   H+ + NADPH + 5-methyl-3-oxo-hexanoyl-ACP <=> NADP + 5-methyl-3-hydroxy-hexanoyl-ACP  (cytosol)
   Genes: QLTS01000001_1_470

53. 7-methyl-3-oxo-octanoyl-ACP:NADP+ oxidoreductase (rxn05389_c0), EC 1.1.1.100
   H+ + NADPH + 7-methyl-3-oxo-octanoyl-ACP <=> NADP + 7-methyl-3-hydroxy-octanoyl-ACP  (cytosol)
   Genes: QLTS01000001_1_470

54. 9-methyl-3-oxo-decanoyl-ACP:NADP+ oxidoreductase (rxn05393_c0), EC 1.1.1.100
   H+ + NADPH + 9-methyl-3-oxo-decanoyl-ACP <=> NADP + 9-methyl-3-hydroxy-decanoyl-ACP  (cytosol)
   Genes: QLTS01000001_1_470

55. 11-methyl-3-oxo-dodecanoyl-ACP:NADP+ oxidoreductase (rxn05397_c0), EC 1.1.1.100
   H+ + NADPH + 11-methyl-3-oxo-dodecanoyl-ACP <=> NADP + 11-methyl-3-hydroxy-dodecanoyl-ACP  (cytosol)
   Genes: QLTS01000001_1_470

56. 13-methyl-3-oxo-tetra-decanoyl-ACP:NADP+ oxidoreductase (rxn05401_c0), EC 1.1.1.100
   H+ + NADPH + 13-methyl-3-oxo-tetra-decanoyl-ACP <=> NADP + 13-methyl-3-hydroxy-tetra-decanoyl-ACP  (cytosol)
   Genes: QLTS01000001_1_470

57. 15-methyl-3-oxo-hexa-decanoyl-ACP:NADP+ oxidoreductase (rxn05405_c0), EC 1.1.1.100
   H+ + NADPH + 15-methyl-3-oxo-hexa-decanoyl-ACP <=> NADP + 15-methyl-3-hydroxy-hexa-decanoyl-ACP  (cytosol)
   Genes: QLTS01000001_1_470

58. 4-methyl-3-oxo-pentanoyl-ACP:NADP+ oxidoreductase (rxn05410_c0), EC 1.1.1.100
   H+ + NADPH + 4-methyl-3-oxo-pentanoyl-ACP <=> NADP + 4-methyl-3-hydroxy-pentanoyl-ACP  (cytosol)
   Genes: QLTS01000001_1_470

59. 6-methyl-3-oxo-heptanoyl-ACP:NADP+ oxidoreductase (rxn05414_c0), EC 1.1.1.100
   H+ + NADPH + 6-methyl-3-oxo-heptanoyl-ACP <=> NADP + 6-methyl-3-hydroxy-heptanoyl-ACP  (cytosol)
   Genes: QLTS01000001_1_470

60. 8-methyl-3-oxo-nonanoyl-ACP:NADP+ oxidoreductase (rxn05418_c0), EC 1.1.1.100
   H+ + NADPH + 8-methyl-3-oxo-nonanoyl-ACP <=> NADP + 8-methyl-3-hydroxy-nonanoyl-ACP  (cytosol)
   Genes: QLTS01000001_1_470

61. 10-methyl-3-oxo-undecanoyl-ACP:NADP+ oxidoreductase (rxn05422_c0), EC 1.1.1.100
   H+ + NADPH + 10-methyl-3-oxo-undecanoyl-ACP <=> NADP + 10-methyl-3-hydroxy-undecanoyl-ACP  (cytosol)
   Genes: QLTS01000001_1_470

62. 12-methyl-3-oxo-tridecanoyl-ACP:NADP+ oxidoreductase (rxn05426_c0), EC 1.1.1.100
   H+ + NADPH + 12-methyl-3-oxo-tridecanoyl-ACP <=> NADP + 12-methyl-3-hydroxy-tridecanoyl-ACP  (cytosol)
   Genes: QLTS01000001_1_470

63. 14-methyl-3-oxo-pentadecanoyl-ACP:NADP+ oxidoreductase (rxn05430_c0), EC 1.1.1.100
   H+ + NADPH + 14-methyl-3-oxo-pentadecanoyl-ACP <=> NADP + 14-methyl-3-hydroxy-pentadecanoyl-ACP  (cytosol)
   Genes: QLTS01000001_1_470

64. 3-Hydroxyoctodecanoyl-ACP:NADP+ oxidoreductase (rxn05461_c0), EC 1.1.1.100
   H+ + NADPH + 3-Oxooctodecanoyl-ACP <=> NADP + 3-Hydroxyoctodecanoyl-ACP  (cytosol)
   Genes: QLTS01000001_1_470

65. acyl-[acyl-carrier-protein]:NAD+ oxidoreductase (rxn05994_c0), EC 1.3.1.9
   H+ + NADH + trans-2,3-Dehydroacyl-[acyl-carrier protein] => NAD + Acyl-[acyl-carrier protein]  (cytosol)
   Genes: QLTS01000001_1_387

66. rxn07579 (rxn07579_c0), EC 1.3.1.9
   H+ + NADH + (2E)-Octadecenoyl-[acp] => NAD + Stearoyl-[acyl-carrier protein]  (cytosol)
   Genes: QLTS01000001_1_387

67. enoyl-[acyl-carrier-protein] reductase (NADH) (n-C12:1) (rxn08386_c0), EC 1.3.1.9
   H+ + NADH + trans-3-cis-5-dodecenoyl-[acyl-carrier protein] <=> NAD + cis-dodec-5-enoyl-[acyl-carrier protein]  (cytosol)
   Genes: QLTS01000001_1_387

68. enoyl-[acyl-carrier-protein] reductase (NADH) (n-C14:1) (rxn08390_c0), EC 1.3.1.9
   H+ + NADH + trans-3-cis-7-myristoleoyl-[acyl-carrier protein] <=> NAD + Tetradecenoyl-ACP  (cytosol)
   Genes: QLTS01000001_1_387

69. enoyl-[acyl-carrier-protein] reductase (NADH) (n-C16:1) (rxn08394_c0), EC 1.3.1.9
   H+ + NADH + trans-3-cis-9-palmitoleoyl-[acyl-carrier protein] <=> NAD + Hexadecenoyl-ACP  (cytosol)
   Genes: QLTS01000001_1_387

70. enoyl-[acyl-carrier-protein] reductase (NADH) (n-C18:1) (rxn08398_c0), EC 1.3.1.9
   H+ + NADH + trans-3-cis-11-vacceoyl-[acyl-carrier protein] <=> NAD + Octadecenoyl-ACP  (cytosol)
   Genes: QLTS01000001_1_387

71. butanoyl-CoA:carbon-dioxide ligase (ADP-forming) (rxn14157_c0), EC 6.4.1.3
   4 H+ + ATP + H2CO3 + Butyryl-CoA => Phosphate + ADP + Ethylmalonyl-CoA  (cytosol)
   Genes: QLTS01000007_1_82 or QLTS01000020_1_1